# Cardiolipin Biosynthesis CL(a-13:0/15:0/15:0/i-22:0) (SMP0231994)

Organism: Homo sapiens
Category: Metabolite Pathway / Metabolic

## Description
Cardiolipin (CL) is an important component of the inner mitochondrial membrane where it constitutes about 20% of the total lipid composition. It is essential for the optimal function of numerous enzymes that are involved in mitochondrial energy metabolism (Wikipedia). Cardiolipin biosynthesis occurs mainly in the mitochondria, but there also exists an alternative synthesis route for CDP-diacylglycerol that takes place in the endoplasmic reticulum. This second route may supplement this pathway. All membrane-localized enzymes are coloured dark green in the image. First, dihydroxyacetone phosphate (or glycerone phosphate) from glycolysis is used by the cytosolic enzyme glycerol-3-phosphate dehydrogenase [NAD(+)] to synthesize sn-glycerol 3-phosphate. Second, the mitochondrial outer membrane enzyme glycerol-3-phosphate acyltransferase esterifies an acyl-group to the sn-1 position of sn-glycerol 3-phosphate to form 1-acyl-sn-glycerol 3-phosphate (lysophosphatidic acid or LPA). Third, the enzyme 1-acyl-sn-glycerol-3-phosphate acyltransferase converts LPA into phosphatidic acid (PA or 1,2-diacyl-sn-glycerol 3-phosphate) by esterifying an acyl-group to the sn-2 position of the glycerol backbone. PA is then transferred to the inner mitochondrial membrane to continue cardiolipin synthesis. Fourth, magnesium-dependent phosphatidate cytidylyltransferase catalyzes the conversion of PA into CDP-diacylglycerol. Fifth, CDP-diacylglycerol--glycerol-3-phosphate 3-phosphatidyltransferase synthesizes phosphatidylglycerophosphate (PGP). Sixth, phosphatidylglycerophosphatase and protein-tyrosine phosphatase dephosphorylates PGP to form phosphatidylglycerol (PG). Last, cardiolipin synthase catalyzes the synthesis of cardiolipin by transferring a phosphatidyl group from a second CDP-diacylglycerol to PG. It requires a divalent metal cation cofactor.

## Proteins
Glycerol-3-phosphate dehydrogenase [NAD(+)], cytoplasmic (GPD1, P21695); 1-Acyl-sn-glycerol-3-phosphate acyltransferase epsilon (AGPAT5, Q9NUQ2); Phosphatidate cytidylyltransferase 2 (CDS2, O95674); CDP-diacylglycerol--glycerol-3-phosphate 3-phosphatidyltransferase, mitochondrial (PGS1, Q32NB8); Phosphatidylglycerophosphatase and protein-tyrosine phosphatase 1 (PTPMT1, Q8WUK0); Cardiolipin synthase (CRLS1, Q9UJA2); Glycerol-3-phosphate acyltransferase

## Genes in the diagram
GPAM

## Metabolites
Anteisotridecanoyl-CoA; Coenzyme A; Cytidine monophosphate; Cytidine triphosphate; Dihydroxyacetone phosphate; Glycerol 3-phosphate; Hydrogen Ion; LysoPA(a-13:0/0:0); NAD; NADH; Pentadecanoyl-CoA; PG(16:0/16:0); Phosphate; Pyrophosphate; Water

## Reactions among these elements
1. Dihydroxyacetone phosphate + NADH => Glycerol 3-phosphate + NAD; catalysed by Glycerol-3-phosphate dehydrogenase [NAD(+)], cytoplasmic (GPD1)
2. Anteisotridecanoyl-CoA + Glycerol 3-phosphate => Coenzyme A + LysoPA(a-13:0/0:0); catalysed by Glycerol-3-phosphate acyltransferase (GPAM)

## References
PMID 16678169, PMID 21173190, PMID 22409430, PMID 16460752, PMID 24549054, PMID 7772607, PMID 14702039, PMID 17974005